De Novo Triacylglycerol Biosynthesis TG(18:1(9Z)/20:5(5Z,8Z,11Z,14Z,17Z)/24:0) (SMP0066579, PW067589)

Organism: Mus musculus
Category: Metabolite Pathway / Metabolic

Summary:
A triglyceride (TG, triacylglycerol, TAG, or triacylglyceride) is an ester derived from glycerol and three fatty acids. Triglycerides are the main constituents of body fat in humans and other animals, as well as vegetable fat. They are also present in the blood to enable the bidirectional transference of adipose fat and blood glucose from the liver, and are a major component of human skin oils (Wikipedia). De novo biosynthesis of triglycerides is also known as the phosphatidic acid pathway, and it is mainly associated with the liver and adipose tissue. All membrane-localized enzymes are coloured dark green in the image. First, dihydroxyacetone phosphate (or glycerone phosphate) from glycolysis is used by the cytosolic enzyme glycerol-3-phosphate dehydrogenase [NAD(+)] to synthesize sn-glycerol 3-phosphate. Second, the mitochondrial outer membrane enzyme glycerol-3-phosphate acyltransferase esterifies an acyl-group to the sn-1 position of sn-glycerol 3-phosphate to form 1-acyl-sn-glycerol 3-phosphate (lysophosphatidic acid or LPA). The next three steps are localized to the endoplasmic reticulum membrane. The enzyme 1-acyl-sn-glycerol-3-phosphate acyltransferase converts LPA into phosphatidic acid (1,2-diacyl-sn-glycerol 3-phosphate) by esterifying an acyl-group to the sn-2 position of the glycerol backbone. Next, magnesium-dependent phosphatidate phosphatase catalyzes the conversion of phosphatidic acid into diacylglycerol. Last, the enzyme diacylglycerol O-acyltransferase synthesizes triacylglycerol from diacylglycerol and a fatty acyl-CoA.

Proteins:
Diacylglycerol O-acyltransferase 1 (Dgat1, Q9Z2A7); Glycerol-3-phosphate acyltransferase 1, mitochondrial (Gpam, Q61586); Phosphatidate phosphatase LPIN1 (Lpin1, Q91ZP3); 1-acyl-sn-glycerol-3-phosphate acyltransferase beta (Agpat2, Q8K3K7); Glycerol-3-phosphate dehydrogenase [NAD(+)], cytoplasmic (Gpd1, P13707)

Metabolites:
Coenzyme A; DG(18:1(9Z)/20:5(5Z,8Z,11Z,14Z,17Z)/0:0); Dihydroxyacetone phosphate; Eicosapentaenoyl-CoA; Glycerol 3-phosphate; Hydrogen Ion; LPA(18:1(9Z)/0:0); NAD; NADH; Oleoyl-CoA; PA(18:1(9Z)/20:5(5Z,8Z,11Z,14Z,17Z)); Phosphate; TG(18:1(9Z)/20:5(5Z,8Z,11Z,14Z,17Z)/24:0); Tetracosanoyl-CoA; Water

Steps:
1. NADH + Dihydroxyacetone phosphate + Hydrogen Ion => NAD + Glycerol 3-phosphate; catalysed by Glycerol-3-phosphate dehydrogenase [NAD(+)], cytoplasmic (Gpd1)
2. Oleoyl-CoA + Glycerol 3-phosphate => Coenzyme A + LPA(18:1(9Z)/0:0); catalysed by Glycerol-3-phosphate acyltransferase 1, mitochondrial (Gpam)
3. Transport: LPA(18:1(9Z)/0:0) [Mitochondrial Outer Membrane] => LPA(18:1(9Z)/0:0) [Endoplasmic Reticulum Membrane]
4. Eicosapentaenoyl-CoA + LPA(18:1(9Z)/0:0) => Coenzyme A + PA(18:1(9Z)/20:5(5Z,8Z,11Z,14Z,17Z)); catalysed by 1-acyl-sn-glycerol-3-phosphate acyltransferase beta (Agpat2)
5. PA(18:1(9Z)/20:5(5Z,8Z,11Z,14Z,17Z)) + Water => DG(18:1(9Z)/20:5(5Z,8Z,11Z,14Z,17Z)/0:0) + Phosphate; catalysed by Phosphatidate phosphatase LPIN1 (Lpin1)
6. Tetracosanoyl-CoA + DG(18:1(9Z)/20:5(5Z,8Z,11Z,14Z,17Z)/0:0) => Coenzyme A + TG(18:1(9Z)/20:5(5Z,8Z,11Z,14Z,17Z)/24:0); catalysed by Diacylglycerol O-acyltransferase 1 (Dgat1)

Linked pathways:
Glycolysis via Dihydroxyacetone phosphate

References:
PMID 8944226, PMID 3027100, PMID 3755721, PMID 3015943, PMID 11792863, PMID 11138012, PMID 16141072